Enterobacter_6 (cgj-tang/MAMBO_MCMC_run): Nicotinate and nicotinamide metabolism
Organism: an organism or community that the file does not name
15 reactions and 16 genes.
The model file names no subsystems; reactions are grouped by the subsystem or pathway that their identifiers have in BiGG, VMH, KEGG or MetaCyc, so a group may be only a fragment of its pathway.

1. L-aspartate oxidase, EC 1.4.3.16
   O2 + L-Aspartate → H2O2 + H+ + Iminoaspartate  (cytosol_0)
   Genes: kb|g.3092.peg.3504

2. quinolinate synthase, EC 2.5.1.72
   Glycerone-phosphate + Iminoaspartate → 2 H2O + Phosphate + H+ + Quinolinate  (cytosol_0)
   Genes: kb|g.3092.peg.2134

3. Nicotinate-nucleotide:pyrophosphate phosphoribosyltransferase, EC 2.4.2.19
   2 H+ + PRPP + Quinolinate → CO2 + PPi + Nicotinate ribonucleotide  (cytosol_0)
   Genes: kb|g.3092.peg.272

4. ATP:nicotinamide-nucleotide adenylyltransferase, EC 2.7.7.1, 2.7.7.18
   ATP + Nicotinate ribonucleotide ⇌ PPi + Deamido-NAD  (cytosol_0)
   Genes: kb|g.3092.peg.2063

5. Deamino-NAD+:ammonia ligase (AMP-forming), EC 6.3.1.5, 6.3.5.1
   ATP + NH3 + Deamido-NAD → NAD + PPi + AMP  (cytosol_0)
   Genes: kb|g.3092.peg.1050

6. Nicotinate D-ribonucleotide phosphohydrolase, EC 3.1.3.5
   H2O + Nicotinate ribonucleotide → Phosphate + H+ + Nicotinate D-ribonucleoside  (cytosol_0)
   Genes: kb|g.3092.peg.301

7. Nicotinate D-ribonucleoside:orthophosphate ribosyltransferase, EC 2.4.2.1
   Phosphate + Nicotinate D-ribonucleoside ⇌ Niacin + Ribose 1-phosphate  (cytosol_0)
   Genes: (kb|g.3092.peg.329) or (kb|g.3092.peg.1055)

8. Nicotinate D-ribonucleotide:pyrophosphate phosphoribosyltransferase, EC 2.4.2.11
   PPi + Nicotinate ribonucleotide ⇌ H+ + PRPP + Niacin  (cytosol_0)
   Genes: kb|g.3092.peg.2716

9. N-Ribosylnicotinamide:orthophosphate ribosyltransferase, EC 2.4.2.1
   Phosphate + N-Ribosylnicotinamide ⇌ Nicotinamide + Ribose 1-phosphate  (cytosol_0)
   Genes: (kb|g.3092.peg.329) or (kb|g.3092.peg.1055)

10. Nicotinamide amidohydrolase, EC 3.5.1.19, 3.5.1.4
   H2O + Nicotinamide → NH3 + Niacin  (cytosol_0)
   Genes: kb|g.3092.peg.1865

11. NADPH:NAD+ oxidoreductase (B-specific), EC 1.6.1.1, 1.6.1.2, 1.6.1.3
   NAD + NADPH ⇌ NADH + NADP  (cytosol_0)
   Genes: (kb|g.3092.peg.1356) or (kb|g.3092.peg.1002) or (kb|g.3092.peg.4408)

12. ATP:NAD+ 2'-phosphotransferase, EC 2.7.1.23
   ATP + NAD ⇌ NADP + ADP  (cytosol_0)
   Genes: kb|g.3092.peg.3938

13. Nicotinamide ribonucleotide phosphohydrolase, EC 3.1.3.5
   H2O + Nicotinamide ribonucleotide → Phosphate + H+ + N-Ribosylnicotinamide  (cytosol_0)
   Genes: (kb|g.3092.peg.4401) or (kb|g.3092.peg.301)

14. ATP:N-ribosylnicotinamide 5'-phosphotransferase, EC 2.7.1.22
   ATP + N-Ribosylnicotinamide ⇌ ADP + Nicotinamide ribonucleotide  (cytosol_0)
   Genes: kb|g.3092.peg.5

15. ATP:nicotinamide-nucleotide adenylyltransferase, EC 2.7.7.1, 2.7.7.18
   ATP + Nicotinamide ribonucleotide ⇌ NAD + PPi  (cytosol_0)
   Genes: kb|g.3092.peg.5